One subsystem of metaCycRxns (SysBioChalmers/RAVEN), a genome-scale metabolic model of an organism or community that the file does not name: 5 reactions.

1. RXN66-184
   Bupropion => 3-chlorobenzoate

2. RXN66-185
   3-chlorobenzoate + Glycine => m-chlorohippurate + H2O

3. RXN66-183
   Bupropion + A(H2) => an oxidized electron carrier + R,S-hydrobupropion

4. RXN66-182
   Bupropion + A(H2) => an oxidized electron carrier + R,R-threo-hydrobupropion

5. RXN66-181, EC 1.14.14.1
   Bupropion + O2 + Red-NADPH-Hemoprotein-Reductases => hydroxybupropion + Flavin + H2O

Subsystem: bupropion degradation